AGORA2 Escherichia coli PA3: Ubiquinone and other terpenoid-quinone biosynthesis
Organism: Escherichia coli PA3
27 reactions and 17 genes.

reaction | equation | compartment | EC | gene rule | PMID
2OMMBOX: oxidoreductase | 2-Octaprenyl-3-methyl-6-methoxy-1,4-benzoquinone + Nicotinamide adenine dinucleotide phosphate - reduced + O2 → Water + Nicotinamide adenine dinucleotide phosphate + 2-Octaprenyl-3-methyl-5-hydroxy-6-methoxy-1,4-benzoquinone | cytosol | 1.14.13.- | 1005488.3.808_16.peg | -
DMQMT2: 3-demethylubiquinone-9 3-o-methyltransferase | S-Adenosyl-L-methionine + 2-Octaprenyl-3-methyl-5-hydroxy-6-methoxy-1,4-benzoquinone ⇌ S-Adenosyl-L-homocysteine + Ubiquinone-8 | cytosol | 2.1.1.64 | 1005488.3.2915_11.peg or 1005488.3.2915_11.peg | -
AMMQT72: S-adenosylmethione,2-demthylmenaquinone methyltransferase (menaquinone 7) | S-Adenosyl-L-homocysteine + Menaquinol 7 + Nicotinamide adenine dinucleotide phosphate → 2-Demethylmenaquinone 7 + S-Adenosyl-L-methionine + Nicotinamide adenine dinucleotide phosphate - reduced | cytosol | - | - | -
DHNAOT7: 1,4-dihydroxy-2-naphthoate polyprenyltransferase | 2-Demethylmenaquinone 7 + Carbon dioxide + Nicotinamide adenine dinucleotide - reduced + Diphosphate → 1,4-Dihydroxy-2-naphthoate + all-trans-Heptaprenyl diphosphate + Nicotinamide adenine dinucleotide | cytosol | 2.5.1.74 | - | -
DHNAOT: 1,4-dihydroxy-2-naphthoate octaprenyltransferase | 1,4-Dihydroxy-2-naphthoate + all-trans-Octaprenyl diphosphate → 2-Demethylmenaquinone 8 + Carbon dioxide + proton + Diphosphate | cytosol | - | 1005488.3.4777.peg | -
AMMQT8r: S-adenosylmethione:2-demthylmenaquinone methyltransferase (menaquinone 8) | 2-Demethylmenaquinone 8 + S-Adenosyl-L-methionine ⇌ S-Adenosyl-L-homocysteine + proton + Menaquinone 8 | cytosol | - | 1005488.3.4672.peg | -
DHNAOT4: 1,4-dihydroxy-2-naphthoate octaprenyltransferase | 1,4-Dihydroxy-2-naphthoate + proton + all-trans-Octaprenyl diphosphate → 2-Demethylmenaquinol 8 + Carbon dioxide + Diphosphate | cytosol | 2.5.1.74 | - | -
AMMQLT8: S-adenosylmethione:2-demthylmenaquinole methyltransferase (menaquinone 8) | 2-Demethylmenaquinol 8 + S-Adenosyl-L-methionine → S-Adenosyl-L-homocysteine + proton + Menaquinol 8 | cytosol | 2.1.1.163 | - | -
DMQMT: 3-Dimethylubiquinonol 3-methyltransferase | 2-Octaprenyl-3-methyl-5-hydroxy-6-methoxy-1,4-benzoquinol + S-Adenosyl-L-methionine → S-Adenosyl-L-homocysteine + proton + Ubiquinol-8 | cytosol | 2.1.1.64 | - | -
OHPHM: 2-octaprenyl-6-hydroxyphenol methylase | 2-Octaprenyl-6-hydroxyphenol + S-Adenosyl-L-methionine → 2-Octaprenyl-6-methoxyphenol + S-Adenosyl-L-homocysteine + proton | cytosol | 2.1.1.222, 2.1.1.64 | 1005488.3.2915_11.peg or 1005488.3.2915_11.peg | -
2OMPHH: 2-octaprenyl-6-methoxyphenol hydroxylase | 2-Octaprenyl-6-methoxyphenol + O2 → 2-Octaprenyl-6-methoxy-1,4-benzoquinone + Water | cytosol | 1.14.13.- | 1005488.3.3669.peg | -
OMPHHX3: 2-octaprenyl-6-methoxyphenol hydroxylase (anaerobic) | 2-Octaprenyl-6-methoxyphenol + 2 ATP + 3 Water + Nicotinamide adenine dinucleotide → 2-Octaprenyl-6-methoxy-1,4-benzoquinol + 2 ADP + 3 proton + Nicotinamide adenine dinucleotide - reduced + 2 hydrogenphosphate | cytosol | 1.14.13.- | - | -
OMBZLM: 2-Octaprenyl-6-methoxy-benzoquinol methylase | 2-Octaprenyl-6-methoxy-1,4-benzoquinol + S-Adenosyl-L-methionine → 2-Octaprenyl-3-methyl-6-methoxy- 1,4-benzoquinol + S-Adenosyl-L-homocysteine + proton | cytosol | 2.1.1.201 | - | -
OMMBLHX3: 2-Octaprenyl-3-methyl-6-methoxy-1,4-benzoquinol hydroxylase (anaerobic) | 2-Octaprenyl-3-methyl-6-methoxy- 1,4-benzoquinol + 2 ATP + 3 Water + Nicotinamide adenine dinucleotide → 2-Octaprenyl-3-methyl-5-hydroxy-6-methoxy-1,4-benzoquinol + 2 ADP + 3 proton + Nicotinamide adenine dinucleotide - reduced + 2 hydrogenphosphate | cytosol | 1.14.13.- | - | -
CHRPL: Chorismate pyruvate lyase | chorismate → 4-hydroxybenzoate + Pyruvate | cytosol | 4.1.3.40 | 1005488.3.4887_1.peg | -
HBZOPT: Hydroxybenzoate octaprenyltransferase | 4-hydroxybenzoate + all-trans-Octaprenyl diphosphate → 3-Octaprenyl-4-hydroxybenzoate + Diphosphate | cytosol | 2.5.1.39 | 1005488.3.4888_4.peg | -
OPHBDC: Octaprenyl-hydroxybenzoate decarboxylase | 3-Octaprenyl-4-hydroxybenzoate + proton → 2-Octaprenylphenol + Carbon dioxide | cytosol | 4.1.1.- | 1005488.3.4680_6.peg | -
OPHHX3: 2-Octaprenylphenol hydroxylase (anaerobic) | 2-Octaprenylphenol + 2 ATP + 3 Water + Nicotinamide adenine dinucleotide → 2-Octaprenyl-6-hydroxyphenol + 2 ADP + 3 proton + Nicotinamide adenine dinucleotide - reduced + 2 hydrogenphosphate | cytosol | - | - | -
2S6HCC: 2 succinyl 6 hydroxy 2 4 cyclohexadiene 1 carboxylate synthase | 2-Oxoglutarate + proton + Isochorismate ⇌ 2-Succinyl-6-hydroxy-2,4-cyclohexadiene-1-carboxylate + Carbon dioxide + Pyruvate | cytosol | 4.2.99.20, 2.2.1.9 | - | -
SUCBZS: O-succinylbenzoate-CoA synthase | 2-Succinyl-6-hydroxy-2,4-cyclohexadiene-1-carboxylate → Water + o-Succinylbenzoate | cytosol | 4.2.1.- | 1005488.3.2949.peg | -
SUCBZL: o-succinylbenzoate-CoA ligase | ATP + Coenzyme A + o-Succinylbenzoate → AMP + Diphosphate + O-Succinylbenzoyl-CoA | cytosol | 6.2.1.26 | 1005488.3.2948.peg | -
DHNAS: 1,4-dihydroxy-2-naphthoyl-CoA synthase | proton + O-Succinylbenzoyl-CoA → 1,4-Dihydroxy-2-naphthoyl-CoA + Water | cytosol | - | ECPA3_RS10870 | -
NCOAH: 1,4-dihydroxy-2-naphthoyl-CoA hydrolase | 1,4-Dihydroxy-2-naphthoyl-CoA + Water → Coenzyme A + 1,4-Dihydroxy-2-naphthoate + proton | cytosol | - | 1005488.3.2065.peg | -
NPHS: naphthoate synthase | O-Succinylbenzoyl-CoA → Coenzyme A + 1,4-Dihydroxy-2-naphthoate | cytosol | 4.1.3.36 | 1005488.3.2950.peg | -
ICHORS: isochorismate synthase | chorismate ⇌ Isochorismate | cytosol | 5.4.99.6 | 1005488.3.733.peg or 1005488.3.2953.peg | -
SEPHCHS: 2-succinyl-5-enolpyruvyl-6-hydroxy-3-cyclohexene-1-carboxylic-acid synthase | 2-Oxoglutarate + proton + Isochorismate → 2-Succinyl-5-enolpyruvyl-6-hydroxy-3-cyclohexene-1-carboxylate + Carbon dioxide | cytosol | 2.2.1.9 | 1005488.3.2952.peg | -
SHCHCS3: 2-succinyl-6-hydroxy-2,4-cyclohexadiene-1-carboxylate synthase | 2-Succinyl-5-enolpyruvyl-6-hydroxy-3-cyclohexene-1-carboxylate → 2-Succinyl-6-hydroxy-2,4-cyclohexadiene-1-carboxylate + Pyruvate | cytosol | 4.2.99.20 | 1005488.3.2951.peg | -

Genes: 1005488.3.808_16.peg, 1005488.3.3669.peg, 1005488.3.4672.peg, 1005488.3.4887_1.peg, 1005488.3.4777.peg, ECPA3_RS10870, 1005488.3.2915_11.peg, 1005488.3.4888_4.peg, 1005488.3.733.peg, 1005488.3.2953.peg, 1005488.3.2065.peg, 1005488.3.2950.peg, 1005488.3.4680_6.peg, 1005488.3.2952.peg, 1005488.3.2951.peg, 1005488.3.2948.peg, 1005488.3.2949.peg